Cationic antimicrobial peptide (CAMP) resistance - Campylobacter coli RM5611
KEGG pathway ccoi01503
Organism: Campylobacter coli RM5611 (Prokaryotes > Bacteria > Campylobacterota > Campylobacter)
Genes are placed on KEGG's reference pathway by orthology. The organism may not use every step.
Class: Human Diseases > Drug resistance: antimicrobial

[Interactions and regulation (reference wiring, genes placed by orthology)]
- YSU_07050 [acrA] binds YSU_07055 [acrB].
- The complex of YSU_07050 [acrA] + YSU_07055 [acrB] binds YSU_03895 [tolC].
- YSU_07580 [lpxA] activates KDO2-lipid A.

[Genes]
- YSU_05990: N-acetylmuramoyl-L-alanine amidase [K01448; EC 3.5.1.28]
- YSU_02805: serine protease [K04771; EC 3.4.21.107]
- YSU_07050: hemolysin D [K03585]
- YSU_07055: transporter [K18138]
- YSU_03895: multidrug transporter [K12340]
- YSU_07580: UDP-N-acetylglucosamine acyltransferase [K00677; EC 2.3.1.129]
